Pantothenate and CoA biosynthesis in Propionibacterium acnes C1
Subsystem of Path2Models BMID000000142793, a genome-scale metabolic model of Propionibacterium acnes C1. It holds 14 reactions and 10 genes.
The model assigns no subsystems; reactions are grouped by the KEGG pathway of their KEGG reaction, so a group may be only a fragment of its pathway. Arrows are two-way because the pipeline did not curate directions.

1. L-Valine:2-oxoglutarate aminotransferase, EC 2.6.1.42, 2.6.1.6
   3-methyl-2-oxobutanoate + L-glutamate ⇌ L-valine zwitterion + 2-oxoglutarate  (intracellular)
   Genes: PAC1_07185
   KEGG R01214

2. pyruvate:pyruvate acetaldehydetransferase (decarboxylating), EC 2.2.1.6, 4.1.3.18
   H(+) + 2 pyruvate ⇌ CO(2) + 2-acetyllactate  (intracellular)
   Genes: PAC1_07215
   KEGG R00006, R00226

3. 2,3-Dihydroxy-3-methylbutanoate:NADP+ oxidoreductase (isomerizing), EC 1.1.1.86
   H(+) + 2-acetyllactate + NADPH ⇌ NADP(+) + 2,3-dihydroxy-3-methylbutanoate  (intracellular)
   Genes: PAC1_07210
   KEGG R03051, R04439

4. (R)-Pantoate:NADP+ 2-oxidoreductase, EC 1.1.1.169
   H(+) + NADPH + 2-dehydropantoate ⇌ NADP(+) + (R)-pantoate  (intracellular)
   Genes: PAC1_05190
   KEGG R02472

5. N-[(R)-4'-Phosphopantothenoyl]-L-cysteine carboxy-lyase, EC 4.1.1.36
   H(+) + N-[(R)-4-phosphonatopantothenoyl]-L-cysteinate ⇌ CO(2) + D-pantetheine 4'-phosphate  (intracellular)
   Genes: PAC1_06230
   KEGG R03269

6. ATP:pantothenate 4'-phosphotransferase, EC 2.7.1.33, 2.7.1.34
   H(+) + D-pantetheine 4'-phosphate + ADP ⇌ pantetheine + ATP  (intracellular)
   Genes: PAC1_09235
   KEGG R02971

7. ATP:pantetheine-4'-phosphate adenylyltransferase, EC 2.7.7.3
   H(+) + ATP + D-pantetheine 4'-phosphate ⇌ diphosphate(3-) + 3'-dephospho-CoA(2-)  (intracellular)
   Genes: PAC1_07710
   KEGG R03035

8. ATP:dephospho-CoA 3'-phosphotransferase, EC 2.7.1.24
   H(+) + CoA + ADP ⇌ ATP + 3'-dephospho-CoA(2-)  (intracellular)
   Genes: PAC1_04225
   KEGG R00130

9. Dephospho-CoA nucleotidohydrolase, EC 3.6.1.9
   H2O + 3'-dephospho-CoA(2-) ⇌ 2 H(+) + AMP + D-pantetheine 4'-phosphate  (intracellular)
   Genes: PAC1_07710
   KEGG R03036

10. (R)-4'-Phosphopantothenate:L-cysteine ligase, EC 6.3.2.5
   H(+) + diphosphate(3-) + AMP + N-[(R)-4-phosphonatopantothenoyl]-L-cysteinate ⇌ ATP + (R)-4'-phosphopantothenate + L-cysteine zwitterion  (intracellular)
   Genes: PAC1_06230
   KEGG R04230

11. (R)-4'-Phosphopantothenate:L-cysteine ligase, EC 6.3.2.5
   (R)-4'-phosphopantothenate + L-cysteine zwitterion + CTP(3-) ⇌ H(+) + diphosphate(3-) + CMP + N-[(R)-4-phosphonatopantothenoyl]-L-cysteinate  (intracellular)
   Genes: PAC1_06230
   KEGG R04231

12. ATP:pantothenate 4'-phosphotransferase, EC 2.7.1.33
   H(+) + N-[(R)-4-phosphonatopantothenoyl]-L-cysteinate + ADP ⇌ ATP + N-[(R)-pantothenoyl]-L-cysteinate  (intracellular)
   Genes: PAC1_09235
   KEGG R04391

13. ATP:pantothenate 4'-phosphotransferase, EC 2.7.1.33
   H(+) + (R)-4'-phosphopantothenate + ADP ⇌ ATP + (R)-pantothenate  (intracellular)
   Genes: PAC1_09235
   KEGG R03018

14. CoA:apo-[acyl-carrier-protein] pantetheinephosphotransferase, EC 2.7.8.-, 2.7.8.7
   CoA + apo-[acyl-carrier protein] ⇌ adenosine 3',5'-bisphosphate + holo-[acyl-carrier protein]  (intracellular)
   Genes: PAC1_09210 or PAC1_06775
   KEGG R01625